One subsystem of AGORA2 Acinetobacter baumannii ABIsac ColiR, a genome-scale metabolic model of Acinetobacter baumannii ABIsac ColiR, version 2.01: 30 reactions and 11 genes.

- D-Arabinose 5-phosphate + H2O + Phosphoenolpyruvate ⇌ 3-Deoxy-D-manno-octulosonate 8-phosphate + phosphate in the cytosol. 3-deoxy-D-manno-octulosonic-acid 8-phosphate synthease, reversible (EC 2.5.1.55), encoded by BN50_RS10415.
- H2O + 3-Deoxy-D-manno-octulosonate 8-phosphate → 3-Deoxy-D-manno-2-octulosonate + phosphate in the cytosol. 3-deoxy-manno-octulosonate-8-phosphatase (EC 3.1.3.45), encoded by BN50_RS06220.
- CTP + 3-Deoxy-D-manno-2-octulosonate → CMP-3-deoxy-D-manno-octulosonate + Diphosphate in the cytosol. 3-deoxy-manno-octulosonate cytidylyltransferase (EC 2.7.7.38), encoded by BN50_RS08105.
- CMP-3-deoxy-D-manno-octulosonate + KDO-lipid IV(A) ⇌ CMP + H+ + KDO(2)-lipid IV(A) in the cytosol. 3-deoxy-D-manno-octulosonic acid transferase (EC 2.4.99.13), no gene assigned.
- Dodecanoyl-ACP (n-C12:0ACP) + KDO(2)-lipid IV(A) → acyl carrier protein + KDO(2)-lipid IV(A) with laurate in the cytosol. Endotoxin Synthesis (lauroyl transferase) (EC 2.3.1.-), encoded by BN50_RS02380 or BN50_RS14215 or BN50_RS06320.
- KDO(2)-lipid IV(A) with laurate + Myristoyl-ACP (n-C14:0ACP) → acyl carrier protein + KDO(2)-lipid (A) in the cytosol. Endotoxin Synthesis (myristoyl transferase) (EC 2.3.1.-), no gene assigned.
- ADP-L-glycero-D-manno-heptose + KDO(2)-lipid (A) → ADP + H+ + heptosyl-kdo2-lipidA in the cytosol. heptosyltransferase I (LPS core synthesis) (EC 2.4.1.-), no gene assigned.
- ADP-L-glycero-D-manno-heptose + heptosyl-kdo2-lipidA → ADP + H+ + heptosyl-heptosyl-kdo2-lipidA in the cytosol. heptosyltransferase II (LPS core synthesis) (EC 2.4.1.-), no gene assigned.
- ATP + heptosyl-heptosyl-kdo2-lipidA → ADP + H+ + phospho-heptosyl-heptosyl-kdo2-lipidA in the cytosol. LPS heptose kinase I (LPS core synthesis) (EC 2.7.1.166), no gene assigned.
- ADP-L-glycero-D-manno-heptose + phospho-heptosyl-heptosyl-kdo2-lipidA → ADP + H+ + heptosyl-phospho-heptosyl-heptosyl-kdo2-lipidA in the cytosol. heptosyltransferase III (LPS core synthesis) (EC 2.4.1.-), no gene assigned.
- ATP + heptosyl-phospho-heptosyl-heptosyl-kdo2-lipidA → ADP + H+ + phospho-heptosyl-phospho-heptosyl-heptosyl-kdo2-lipidA in the cytosol. LPS heptose kinase II (LPS core synthesis) (EC 2.7.1.167), no gene assigned.
- CMP-3-deoxy-D-manno-octulosonate + phospho-heptosyl-phospho-heptosyl-heptosyl-kdo2-lipidA → CMP + H+ + kdo-phospho-heptosyl-phospho-heptosyl-heptosyl-kdo2-lipidA in the cytosol. 3-deoxy-D-manno-octulosonic acid transferase III (LPS core biosynthesis) (EC 2.4.99.12), no gene assigned.
- dTDP-L-rhamnose + kdo-phospho-heptosyl-phospho-heptosyl-heptosyl-kdo2-lipidA → dTDP + H+ + inner core oligosaccharide lipid A (E coli) in the cytosol. rhamnosyltransferase I (LPS core biosynthesis) (EC 2.4.1.-), no gene assigned.
- inner core oligosaccharide lipid A (E coli) + UDPglucose → glucosyl-inner core oligosaccharide lipid A + H+ + UDP in the cytosol. glucosyltransferase I (LPS core synthesis) (EC 2.4.1.-), no gene assigned.
- glucosyl-inner core oligosaccharide lipid A + UDPglucose → galactosyl-glucosyl-inner core oligosaccharide lipid A + H+ + UDP in the cytosol. galactosyltransferase I (LPS core synthesis) (EC 2.4.1.-), no gene assigned.
- galactosyl-glucosyl-inner core oligosaccharide lipid A + UDPglucose → glucosyl-galactosyl-glucosyl-inner core oligosaccharide lipid A + H+ + UDP in the cytosol. glucosyltransferase II (LPS core synthesis) (EC 2.4.1.-), no gene assigned.
- glucosyl-galactosyl-glucosyl-inner core oligosaccharide lipid A + UDPglucose → glucosyl-glucosyl-galactosyl-glucosyl-inner core oligosaccharide lipid A + H+ + UDP in the cytosol. glucosyltransferase III (LPS core synthesis) (EC 2.4.1.-), no gene assigned.
- ADP-L-glycero-D-manno-heptose + glucosyl-glucosyl-galactosyl-glucosyl-inner core oligosaccharide lipid A → ADP + core oligosaccharide lipid A + H+ in the cytosol. heptosyltransferase IV (LPS core synthesis) (EC 2.4.1.56), no gene assigned.
- CMP-3-deoxy-D-manno-octulosonate + 2,3,23-Tetrakis(beta-hydroxymyristoyl)-D-glucosaminyl-1,6-beta-D-glucosamine 1,4-bisphosphate → CMP + H+ + KDO-lipid IV(A) in the cytosol. 3-deoxy-D-manno-octulosonic acid transferase (EC 2.4.99.12), no gene assigned.
- Sedoheptulose 7-phosphate ⇌ D-Glycero-D-manno-heptose 7-phosphate in the cytosol. sedoheptulose 7-phosphate isomerase (reversible) (EC 5.3.1.-), no gene assigned.
- ATP + D-Glycero-D-manno-heptose 7-phosphate → ADP + D-Glycero-D-manno-heptose 1,7-bisphosphate + H+ in the cytosol. D-glycero-D-manno-heptose 7-phosphate kinase (EC 2.7.1.167, 2.7.7.70), no gene assigned.
- D-Glycero-D-manno-heptose 1,7-bisphosphate + H2O → D-Glycero-D-manno-heptose 1-phosphate + phosphate in the cytosol. D-glycero-D-manno-heptose 1,7-bisphosphate phosphatase (EC 3.1.3.82, 3.1.3.83), no gene assigned.
- ATP + D-Glycero-D-manno-heptose 1-phosphate + H+ → ADP-D-glycero-D-manno-heptose + Diphosphate in the cytosol. D-glycero-D-manno-hepose 1-phosphate adenyltransferase (EC 2.7.1.167, 2.7.7.70), no gene assigned.
- ADP-D-glycero-D-manno-heptose → ADP-L-glycero-D-manno-heptose in the cytosol. ADP-D-glycero-D-manno-heptose epimerase (EC 5.1.3.20), no gene assigned.
- dTDP-4-dehydro-6-deoxy-L-mannose(2-) + H+ + NADPH ⇌ dTDP-L-rhamnose + NADP+ in the cytosol. dTDP-4-dehydrorhamnose reductase, reversible (EC 1.1.1.133), no gene assigned.
- H2O + UDP-3-O-(3-hydroxytetradecanoyl)-N-acetylglucosamine → Acetate + UDP-3-O-(3-hydroxytetradecanoyl)-D-glucosamine in the cytosol. UDP-3-O-acetylglucosamine deacetylase (EC 3.5.1.108), encoded by BN50_RS17710.
- (R)-3-Hydroxytetradecanoyl-[acyl-carrier protein] + UDP-3-O-(3-hydroxytetradecanoyl)-D-glucosamine → acyl carrier protein + H+ + UDP-2,3-bis(3-hydroxytetradecanoyl)glucosamine in the cytosol. UDP-3-O-(3-hydroxymyristoyl)glucosamine acyltransferase (EC 2.3.1.191), encoded by BN50_RS10820.
- 2,3-Bis(3-hydroxytetradecanoyl)-beta-D-glucosaminyl 1-phosphate + UDP-2,3-bis(3-hydroxytetradecanoyl)glucosamine → H+ + Lipid A Disaccharide + UDP in the cytosol. Lipid A disaccaride synthase (EC 2.4.1.182), encoded by BN50_RS08840.
- ATP + Lipid A Disaccharide → ADP + H+ + 2,3,23-Tetrakis(beta-hydroxymyristoyl)-D-glucosaminyl-1,6-beta-D-glucosamine 1,4-bisphosphate in the cytosol. Tetraacyldisaccharide 4kinase (EC 2.7.1.130), encoded by BN50_RS08100.
- H2O + UDP-2,3-bis(3-hydroxytetradecanoyl)glucosamine → 2 H+ + 2,3-Bis(3-hydroxytetradecanoyl)-beta-D-glucosaminyl 1-phosphate + UMP in the cytosol. UDP-sugar hydrolase (EC 3.6.1.45), encoded by BN50_RS11640.

Genes: BN50_RS02380, BN50_RS14215, BN50_RS06320, BN50_RS08105, BN50_RS06220, BN50_RS10415, BN50_RS08840, BN50_RS08100, BN50_RS10820, BN50_RS17710, BN50_RS11640

Subsystem: Lipopolysaccharide biosynthesis